4-aminobutanoate degradation V in Acidaminococcus intestini
Subsystem of Generated by homology with MetaCyc database (JunGeng/Microbiota-D3), a genome-scale metabolic model of Acidaminococcus intestini. It holds 4 reactions and 7 genes.

1. glutamate dehydrogenase (NAD-dependent);NAD-dependent glutamate dehydrogenase, EC 1.4.1.2
   L-glutamate + NAD+ + H2O → 2-oxoglutarate + ammonium + NADH + H+  (system)
   Genes: NQ562_RS02935 [WP_009016244.1]

2. 4-hydroxybutyrate coenzyme A transferase;4-hydroxybutyrate CoA-transferase
   4-hydroxybutanoate + acetyl-CoA → 4-hydroxybutanoyl-CoA + acetate  (system)
   Genes: NQ562_RS06890 [WP_009014763.1] or NQ562_RS04280 [WP_009015216.1]

3. 4-hydroxybutanoyl-CoA dehydratase;4-hydroxybutyryl-CoA dehydratase, EC 4.2.1.120
   4-hydroxybutanoyl-CoA → crotonyl-CoA + H2O  (system)
   Genes: NQ562_RS08755 [WP_009014604.1]

4. butyryl-CoA dehydrogenase;butanoyl-CoA dehydrogenase, EC 1.3.8.1
   butanoyl-CoA + ETF-Oxidized + H+ ⇌ crotonyl-CoA + ETF-Reduced  (system)
   Genes: NQ562_RS02325 [WP_009014884.1] or NQ562_RS02255 [WP_009014896.1] or NQ562_RS03540 [WP_009016122.1]
   Evidence: PMID 13130521, 13319294, 13130522, 7601336

Genes: NQ562_RS02935, NQ562_RS08755, NQ562_RS06890, NQ562_RS04280, NQ562_RS02325, NQ562_RS02255, NQ562_RS03540